Biosynthesis of type II polyketide products in Salmonella enterica subsp. enterica serovar Typhi str. CT18
Subsystem of Path2Models BMID000000141741, a genome-scale metabolic model of Salmonella enterica subsp. enterica serovar Typhi str. CT18. It holds 1 reaction and 1 gene.
The model assigns no subsystems; reactions are grouped by the KEGG pathway of their KEGG reaction, so a group may be only a fragment of its pathway. Arrows are two-way because the pipeline did not curate directions.

- 2 H(+) + NADH(2-) + flavin mononucleotide <-> FMNH2 + NAD(+) in the intracellular. FMNH2:NAD+ oxidoreductase (EC 1.5.1.-, 1.5.1.29, 1.5.1.39, 1.5.1.41, 1.5.1.42), encoded by STY3580.